A KEGG organism pathway
Organism: Streptococcus suis YB51 (serotype 3) (Prokaryotes > Bacteria > Bacilli > Streptococcus)
Derived from the reference map by orthology, which does not show that the pathway is active here.

[Reactions]
  L-Tyrosine <=> 3-(4-Hydroxyphenyl)pyruvate. L-Tyrosine + 2-Oxoglutarate <=> 3-(4-Hydroxyphenyl)pyruvate + L-Glutamate (R00734, EC 2.6.1.9). Catalysed by histidinol-phosphate aminotransferase: YB51_4725.
  Prephenate => 3-(4-Hydroxyphenyl)pyruvate. Prephenate + NAD+ <=> 3-(4-Hydroxyphenyl)pyruvate + CO2 + NADH + H+ (R01728, EC 1.3.1.12). Catalysed by prephenate dehydrogenase: YB51_3580.

Name of this pathway: Novobiocin biosynthesis - Streptococcus suis YB51 (serotype 3)
KEGG pathway ssuy00401
Class: Metabolism > Biosynthesis of other secondary metabolites
